Fluorobenzoate degradation in Escherichia coli KTE87
Subsystem of AGORA2 Escherichia coli KTE87, a genome-scale metabolic model of Escherichia coli KTE87, version 2.01. It holds 3 reactions and 1 gene.

- 3-Fluorocyclohexadiene-cis,cis-1,2-diol-1-carboxylate + NAD+ → 3-Fluorocatechol + CO2 + NADH in the cytosol. 3-fluorocyclohexadiene-cis,cis-1,2-diol-1-carboxylate:NAD+oxidoreductase (decarboxylating), encoded by WP_000347672.1.
- 4-Fluorocyclohexadiene-cis,cis-1,2-diol-1-carboxylate + NAD+ ⇌ 4-Fluorocatechol + CO2 + NADH in the cytosol. 4-fluorocyclohexadiene-cis,cis-1,2-diol-1-carboxylate:NAD+oxidoreductase (decarboxylating), encoded by WP_000347672.1.
- 5-Fluorocyclohexadiene-cis,cis-1,2-diol-1-carboxylate + NAD+ ⇌ 4-Fluorocatechol + CO2 + NADH in the cytosol. 5-Fluorocyclohexadiene-cis,cis-1,2-diol-1-carboxylate:NAD+oxidoreductase (decarboxylating), encoded by WP_000347672.1.